Lipopolysaccharide Biosynthesis / Recycling in an organism or community that the file does not name
Subsystem of 25571 (SBRG/Pseudomonas_putida_GEMs), a genome-scale metabolic model of an organism or community that the file does not name. It holds 10 reactions and 10 genes.
The model file names no subsystems; reactions are grouped by the subsystem or pathway that their identifiers have in BiGG, VMH, KEGG or MetaCyc, so a group may be only a fragment of its pathway.

1. 3 deoxy D manno octulosonic acid 8 phosphate synthase (KDOPS), EC 4.1.2.16
   D-Arabinose 5-phosphate + H2O + Phosphoenolpyruvate -> 3-Deoxy-D-manno-octulosonate 8-phosphate + Phosphate  (cytosol)
   Genes: PP_1611

2. 3 deoxy manno octulosonate 8 phosphatase (KDOPP), EC 3.1.3.45
   H2O + 3-Deoxy-D-manno-octulosonate 8-phosphate -> 3-Deoxy-D-manno-2-octulosonate + Phosphate  (cytosol)
   Genes: PP_0956

3. 3 deoxy manno octulosonate cytidylyltransferase (KDOCT2), EC 2.7.7.38
   CTP + 3-Deoxy-D-manno-2-octulosonate -> CMP-3-deoxy-D-manno-octulosonate + Diphosphate  (cytosol)
   Genes: PP_1902 or 12633_01462

4. 3-deoxy-D-manno-octulosonic acid transferase (MOAT), EC 2.4.99.12
   CMP-3-deoxy-D-manno-octulosonate + 2,3,2'3'-Tetrakis(beta-hydroxymyristoyl)-D-glucosaminyl-1,6-beta-D-glucosamine 1,4'-bisphosphate -> CMP + H+ + KDO-lipid IV(A)  (cytosol)
   Genes: 12633_00379 or 12633_00381
   Rhea http://identifiers.org/rhea/28066, http://identifiers.org/rhea/28067

5. sedoheptulose 7 phosphate isomerase (S7PI), EC 5.3.1.28
   Sedoheptulose 7-phosphate -> D-Glycero-D-manno-heptose 7-phosphate  (cytosol)
   Genes: PP_1323

6. D glycero D manno heptose 7 phosphate kinase (GMHEPK)
   ATP + D-Glycero-D-manno-heptose 7-phosphate -> ADP + D-Glycero-D-manno-heptose 1,7-bisphosphate + H+  (cytosol)
   Genes: PP_4934
   MetaNetX MNXR100379

7. D glycero D manno heptose 1 7 bisphosphate phosphatase (GMHEPPA)
   D-Glycero-D-manno-heptose 1,7-bisphosphate + H2O -> D-Glycero-D-manno-heptose 1-phosphate + Phosphate  (cytosol)
   Genes: PP_0059
   MetaNetX MNXR100380

8. D glycero D manno hepose 1 phosphate adenyltransferase (GMHEPAT), EC 2.7.7.70
   ATP + D-Glycero-D-manno-heptose 1-phosphate + H+ -> ADP-D-glycero-D-manno-heptose + Diphosphate  (cytosol)
   Genes: PP_4934

9. ADP D glycero D manno heptose epimerase (AGMHE), EC 5.1.3.20
   ADP-D-glycero-D-manno-heptose -> ADP-L-glycero-D-manno-heptose  (cytosol)
   Genes: PP_0501

10. undecaprenyl phosphate transport cytoplasm to periplasm (UDCPPtppi)
   Undecaprenyl phosphate [compartment p] -> Undecaprenyl phosphate [cytosol]

Genes: PP_0501, PP_4934, PP_0059, PP_1902, 12633_01462, PP_0956, PP_1611, PP_1323, 12633_00379, 12633_00381